One subsystem of Lactobacillus casei strain P5 (Tjmoutinho/Lactobacillus), a genome-scale metabolic model of Lacticaseibacillus casei: 3 reactions and 2 genes.
The model file names no subsystems; reactions are grouped by the subsystem or pathway that their identifiers have in BiGG, VMH, KEGG or MetaCyc, so a group may be only a fragment of its pathway.

1. 4-hydroxy-5-phenyltetrahydro-1,3-oxazin-2-one:NAD+ oxidoreductase, EC 1.1.1.1
   NAD + 4-Hydroxy-5-phenyltetrahydro-1,3-oxazin-2-one ⇌ NADH + H+ + 5-Phenyl-1,3-oxazinane-2,4-dione  (cytosol)
   Genes: 1582__SBML_DOTgSBML_DOT__peg_._1104 or 1582__SBML_DOTgSBML_DOT__peg_._1335

2. alcophosphamide:NAD+ oxidoreductase, EC 1.1.1.1
   NADH + H+ + Aldophosphamide ⇌ NAD + Alcophosphamide  (cytosol)
   Genes: 1582__SBML_DOTgSBML_DOT__peg_._1104 or 1582__SBML_DOTgSBML_DOT__peg_._1335

3. 2-phenyl-1,3-propanediol monocarbamate:NAD+ oxidoreductase, EC 1.1.1.1
   NAD + 2-Phenyl-1,3-propanediol monocarbamate ⇌ NADH + H+ + 3-Carbamoyl-2-phenylpropionaldehyde  (cytosol)
   Genes: 1582__SBML_DOTgSBML_DOT__peg_._1104 or 1582__SBML_DOTgSBML_DOT__peg_._1335

Genes: 1582__SBML_DOTgSBML_DOT__peg_._1104, 1582__SBML_DOTgSBML_DOT__peg_._1335

Subsystem: Drug metabolism - cytochrome P450